iMM1415 (opencobra/m_model_collection): Bile Acid Biosynthesis
Organism: Mus musculus
41 reactions and 16 genes.
The model file names no subsystems; reactions are grouped by the subsystem or pathway that their identifiers have in BiGG, VMH, KEGG or MetaCyc, so a group may be only a fragment of its pathway.

1. Aldo-keto reductase family 1, member D1 (delta 4-3-ketosteroid-5-beta-reductase), EC 1.3.99.6
   7alpha-Hydroxycholest-4-en-3-one + NADPH + H+ -> NADP+ + 7alpha-Hydroxy-5beta-cholestan-3-one  (cytosol)
   Genes: Akr1d1

2. Aldo-keto reductase family 1, member C4 (chlordecone reductase; 3-alpha hydroxysteroid dehydrogenase, type I; dihydrodiol dehydrogenase 4), EC 1.1.1.50
   H+ + NADH + 7alpha-Hydroxy-5beta-cholestan-3-one -> NAD+ + 3alpha,7alpha-Dihydroxy-5beta-cholestane  (cytosol)
   Genes: Akr1c6

3. Aldo-keto reductase family 1, member D1 (delta 4-3-ketosteroid-5-beta-reductase), EC 1.3.99.6
   7alpha,12alpha-Dihydroxycholest-4-en-3-one + NADPH + H+ -> 7alpha,12alpha-Dihydroxy-5beta-cholestan-3-one + NADP+  (cytosol)
   Genes: Akr1d1

4. Aldo-keto reductase family 1, member C4 (chlordecone reductase; 3-alpha hydroxysteroid dehydrogenase, type I; dihydrodiol dehydrogenase 4), EC 1.1.1.50
   H+ + 7alpha,12alpha-Dihydroxy-5beta-cholestan-3-one + NADH -> NAD+ + 3alpha,7alpha,12alpha-Trihydroxy-5beta-cholestane  (cytosol)
   Genes: Akr1c6

5. Cholesterol 25-hydroxylase
   H+ + NADPH + O2 + Chsterol c -> H2O + NADP+ + 25-Hydroxycholesterol  (endoplasmic reticulum)
   Genes: Ch25h

6. Oxysterol 7alpha-hydroxylase, EC 1.14.13.100
   H+ + NADPH + O2 + 25-Hydroxycholesterol -> 7-alpha,25-Dihydroxycholesterol + H2O + NADP+  (endoplasmic reticulum)
   Genes: Cyp7b1

7. 5-beta-cholestane-3-alpha,7-alpha,12-alpha-triol 27-hydroxylase, EC 1.14.13.15
   3alpha,7alpha,12alpha-Trihydroxy-5beta-cholestane + NADPH + O2 + H+ -> 3alpha,7alpha,12alpha,26-Tetrahydroxy-5beta-cholestane + NADP+ + H2O  (mitochondria)
   Genes: Cyp27a1

8. 5-beta-cholestane-3-alpha,7-alpha,12-alpha-triol 27-hydroxylase
   3alpha,7alpha,12alpha,26-Tetrahydroxy-5beta-cholestane + NADP+ -> NADPH + H+ + 3alpha,7alpha,12alpha-Trihydroxy-5beta-cholestan-26-al  (mitochondria)
   Genes: Cyp27a1

9. 5-beta-cholestane-3-alpha,7-alpha,12-alpha-triol 27-hydroxylase, EC 1.14.13.15
   NADPH + O2 + 3alpha,7alpha,12alpha-Trihydroxy-5beta-cholestan-26-al -> NADP+ + 3alpha,7alpha,12alpha-Trihydroxy-5beta-cholestanoate + H2O  (mitochondria)
   Genes: Cyp27a1

10. 5-beta-cytochrome P450, family 27, subfamily A, polypeptide 1, EC 1.14.13.15
   3alpha,7alpha-Dihydroxy-5beta-cholestane + NADPH + O2 + H+ -> 3alpha,7alpha,26-Trihydroxy-5beta-cholestane + NADP+ + H2O  (mitochondria)
   Genes: Cyp27a1

11. 5-beta-cytochrome P450, family 27, subfamily A, polypeptide 1
   3alpha,7alpha,26-Trihydroxy-5beta-cholestane + NADPH + O2 + H+ -> NADP+ + 3alpha,7alpha-Dihydroxy-5beta-cholestan-26-al + 2 H2O  (mitochondria)
   Genes: Cyp27a1

12. Cytochrome P450 27, EC 1.14.13.15
   NADPH + 3alpha,7alpha-Dihydroxy-5beta-cholestan-26-al + O2 -> NADP+ + 3alpha,7alpha-Dihydroxy-5beta-cholestanate + H2O  (mitochondria)
   Genes: Cyp27a1

13. Cytochrome P450 27, EC 1.14.13.15
   NADPH + Chsterol c + O2 + H+ -> 27-Hydroxycholesterol + NADP+ + H2O  (mitochondria)
   Genes: Cyp27a1

14. Cytochrome P450, family 46, subfamily A, polypeptide 1, EC 1.14.13.98
   H+ + NADPH + O2 + Chsterol c -> H2O + NADP+ + 24-Hydroxycholesterol  (endoplasmic reticulum)
   Genes: Cyp46a1

15. Oxysterol 7-alpha-hydroxylase, EC 1.14.13.99
   H+ + NADPH + O2 + 24-Hydroxycholesterol -> H2O + NADP+ + 7-alpha,24(S)-Dihydroxycholesterol  (endoplasmic reticulum)
   Genes: Cyp39a1

16. Cytochrome P450, family 7, subfamily A, polypeptide 1, EC 1.14.13.17
   H+ + NADPH + O2 + Chsterol c -> H2O + 7 alpha-Hydroxycholesterol + NADP+  (endoplasmic reticulum)
   Genes: Cyp7a1

17. Hydroxy-delta-5-steroid dehydrogenase, 3 beta- and steroid delta-isomerase 7, EC 1.1.1.181
   7 alpha-Hydroxycholesterol + NAD+ -> 7alpha-Hydroxycholest-4-en-3-one + H+ + NADH  (endoplasmic reticulum)
   Genes: Hsd3b7

18. Sterol 12-alpha-hydroxylase, EC 1.14.13.95
   7alpha-Hydroxycholest-4-en-3-one + H+ + NADPH + O2 -> H2O + 7alpha,12alpha-Dihydroxycholest-4-en-3-one + NADP+  (endoplasmic reticulum)
   Genes: Cyp8b1

19. Sterol 12-alpha-hydroxylase (nadh)
   7alpha-Hydroxycholest-4-en-3-one + H+ + NADH + O2 -> H2O + 7alpha,12alpha-Dihydroxycholest-4-en-3-one + NAD+  (endoplasmic reticulum)
   Genes: Cyp8b1

20. Hydroxy-delta-5-steroid dehydrogenase, 3 beta- and steroid delta-isomerase 7, EC 1.1.1.181
   7 alpha-Hydroxycholesterol + NADP+ -> 7alpha-Hydroxycholest-4-en-3-one + H+ + NADPH  (endoplasmic reticulum)
   Genes: Hsd3b7

21. Oxysterol 7alpha-hydroxylase, EC 1.14.13.17
   H+ + NADPH + O2 + 27-Hydroxycholesterol -> H2O + NADP+ + 7-alpha,27-Dihydroxycholesterol  (endoplasmic reticulum)
   Genes: Cyp7b1

22. Very-long-chain-fatty-acid-CoA ligase, EC 6.2.1.7
   3alpha,7alpha-Dihydroxy-5beta-cholestanate + CoA + ATP C10H12N5O13P3 -> 3alpha,7alpha-Dihydroxy-5beta-cholestanoyl-CoA + AMP C10H12N5O7P + Diphosphate  (glyoxysome)
   Genes: Slc27a2

23. Alpha-methylacyl-CoA racemase (reductase)
   0.5 O2 + 3alpha,7alpha-Dihydroxy-5beta-cholestanoyl-CoA -> H2O + 3alpha,7alpha-Dihydroxy-5beta-cholest-24-enoyl-CoA  (glyoxysome)
   Genes: Amacr or Amacr

24. Acyl-Coenzyme A oxidase 2, branched chain
   0.5 O2 + 3alpha,7alpha-Dihydroxy-5beta-cholest-24-enoyl-CoA + FADH2 -> 3alpha,7alpha,24-Trihydroxy-5beta-cholestanoyl-CoA + FAD  (glyoxysome)
   Genes: Acox2

25. Hydroxysteroid (17-beta) dehydrogenase 4
   O2 + NADPH + 3alpha,7alpha,24-Trihydroxy-5beta-cholestanoyl-CoA + H+ -> 2 H2O + 3alpha,7alpha,12alpha,26-Tetrahydroxy-5beta-cholestane + NADP+  (glyoxysome)
   Genes: Hsd17b4

26. Peroxisomal thiolase 2
   3alpha,7alpha,12alpha,26-Tetrahydroxy-5beta-cholestane + CoA -> Propanoyl-CoA + Chenodeoxyglycocholoyl-CoA  (glyoxysome)
   Genes: Scp2

27. Bile acid Coenzyme A: amino acid N-acyltransferase, EC 2.3.1.65
   Glycine + Chenodeoxyglycocholoyl-CoA -> Chenodeoxyglycocholate + CoA  (glyoxysome)
   Genes: Baat

28. Peroxisomal thiolase 2
   O2 + 3alpha,7alpha-Dihydroxy-5beta-cholestanoyl-CoA + CoA -> Chenodeoxycholoyl coenzyme a + H2O + Propanoyl-CoA  (glyoxysome)
   Genes: Scp2

29. Bile acid Coenzyme A: amino acid N-acyltransferase, EC 2.3.1.65
   Chenodeoxycholoyl coenzyme a + Glycine -> Glycochenodeoxycholate + CoA  (glyoxysome)
   Genes: Baat

30. Bile acid Coenzyme A: amino acid N-acyltransferase, EC 2.3.1.65
   Taurine C2H7NO3S + Chenodeoxycholoyl coenzyme a -> CoA + Taurochenodeoxycholate  (glyoxysome)
   Genes: Baat

31. Very-long-chain-fatty-acid-CoA ligase, EC 6.2.1.7
   3alpha,7alpha-Dihydroxy-5beta-cholestanate + ATP C10H12N5O13P3 + CoA -> Diphosphate + AMP C10H12N5O7P + 3alpha,7alpha-Dihydroxy-5beta-cholestanoyl-CoA  (endoplasmic reticulum)
   Genes: Slc27a2

32. Alpha-methylacyl-CoA racemase (reductase)
   3alpha,7alpha-Dihydroxy-5beta-cholestanoyl-CoA + 0.5 O2 -> H2O + 3alpha,7alpha-Dihydroxy-5beta-cholest-24-enoyl-CoA  (endoplasmic reticulum)
   Genes: Amacr or Amacr

33. Very-long-chain-fatty-acid-CoA ligase, EC 6.2.1.7
   CoA + 3alpha,7alpha,12alpha-Trihydroxy-5beta-cholestanoate + ATP C10H12N5O13P3 -> Diphosphate + AMP C10H12N5O7P + 3alpha,7alpha,12alpha-Trihydroxy-5beta-cholestanoyl-CoA  (glyoxysome)
   Genes: Slc27a2

34. Alpha-methylacyl-CoA racemase
   3alpha,7alpha,12alpha-Trihydroxy-5beta-cholestanoyl-CoA -> 3alpha,7alpha,12alpha-Trihydroxy-5beta-cholestanoyl-CoA(S)  (glyoxysome)
   Genes: Amacr or Amacr

35. Acyl-Coenzyme A oxidase 2, branched chain
   O2 + FADH2 + 3alpha,7alpha,12alpha-Trihydroxy-5beta-cholestanoyl-CoA(S) -> 2 H2O + 3alpha,7alpha,12alpha-Trihydroxy-5beta-cholest-24-enoyl-CoA + FAD  (glyoxysome)
   Genes: Acox2

36. Hydroxysteroid (17-beta) dehydrogenase 4
   O2 + NADPH + 3alpha,7alpha,12alpha-Trihydroxy-5beta-cholest-24-enoyl-CoA + H+ -> 3alpha,7alpha,12alpha-Trihydroxy-5beta-24-oxocholestanoyl-CoA + H2O + NADP+  (glyoxysome)
   Genes: Hsd17b4

37. Peroxisomal thiolase 2, EC 2.3.1.176
   3alpha,7alpha,12alpha-Trihydroxy-5beta-24-oxocholestanoyl-CoA + CoA -> Choloyl-CoA(4-) + Propanoyl-CoA  (glyoxysome)
   Genes: Scp2

38. Bile acid Coenzyme A: amino acid N-acyltransferase, EC 2.3.1.65
   Choloyl-CoA(4-) + Glycine -> Glycocholate + CoA  (glyoxysome)
   Genes: Baat

39. Bile acid Coenzyme A: amino acid N-acyltransferase, EC 2.3.1.65
   Choloyl-CoA(4-) + Taurine C2H7NO3S -> Taurocholic acid C26H45NO7S + CoA  (glyoxysome)
   Genes: Baat

40. Very-long-chain-fatty-acid-CoA ligase, EC 6.2.1.7
   3alpha,7alpha,12alpha-Trihydroxy-5beta-cholestanoate + ATP C10H12N5O13P3 + CoA -> Diphosphate + 3alpha,7alpha,12alpha-Trihydroxy-5beta-cholestanoyl-CoA + AMP C10H12N5O7P  (endoplasmic reticulum)
   Genes: Slc27a2

41. Alpha-methylacyl-CoA racemase
   3alpha,7alpha,12alpha-Trihydroxy-5beta-cholestanoyl-CoA -> 3alpha,7alpha,12alpha-Trihydroxy-5beta-cholestanoyl-CoA(S)  (endoplasmic reticulum)
   Genes: Amacr or Amacr